Biosynthesis of Siderophore Group Nonribosomal Peptides (SMP0378203)

Organism: Campylobacter rectus RM3267
Category: Metabolite Pathway / Metabolic
Propagated by homology from SMP0000783

Description
2,3-Dihydroxybenzoate is created from chorismate through isochorismate and 2,3-dihydroxy-2,3-dihydrobenzoate. The biosynthesis of 2,3-dihydroxybenzoate starts from chorismate being converted into isochorismate through isochorismate synthase entC. The N-terminal isochorismate lyase domain of EntB adds hydrogen to the pyruvate group of isochorismate to create 2,3-dihydro-2,3-dihydroxybenzoate. this latter compound to 2,3-dihydroxybenzoate is then converted by the catalyzation of EntA dehydrogenase. This compound then interacts with L-serine and ATP through the enterobactin synthase protein complex resulting in the production of enterobactin. Enterobactin is exported into the periplasmic space through the enterobactin exporter entS. Enterobactin is then exported into the environment through the outer membrane protein TolC. In the environment, enterobactin reacts with iron to produce ferric enterobactin. It is then imported into the periplasmic space through a ferric enterobactin outer membrane transport complex. Ferric enterobactin continues it's journey and enters the cytoplasm via a ferric enterobactin ABC transporter. Once inside the cytoplasm, ferric enterobactin spontaneously releases the iron ion from the enterobactin. Alternatively, it can react with water through an enterochelin esterase resulting in the release of 2,3-dihydroxybenzoylserine, Fe3+, and hydrogen ions.